L-glutamate degradation II in an organism or community that the file does not name
Subsystem of BC (cumbof/muODE), a genome-scale metabolic model of an organism or community that the file does not name. It holds 8 reactions and 4 genes.

1. L-Aspartate:2-oxoglutarate aminotransferase (rxn00260_c0), EC 2.6.1.1, 2.6.1.57, 2.6.1.27
   2-Oxoglutarate + L-Aspartate <-> L-Glutamate + Oxaloacetate  (cytosol)
   Genes: CP022412_2_170 or CP022412_2_2498

2. L-Phenylalanine:2-oxoglutarate aminotransferase (rxn00493_c0), EC 2.6.1.1, 2.6.1.57, 2.6.1.27
   2-Oxoglutarate + L-Phenylalanine <-> L-Glutamate + Phenylpyruvate  (cytosol)
   Genes: CP022412_2_170 or CP022412_2_2498

3. L-Tyrosine:2-oxoglutarate aminotransferase (rxn00527_c0), EC 2.6.1.1, 2.6.1.57, 2.6.1.27
   2-Oxoglutarate + L-Tyrosine <-> L-Glutamate + p-hydroxyphenylpyruvate  (cytosol)
   Genes: CP022412_2_170 or CP022412_2_2498

4. L-Cysteine:2-oxoglutarate aminotransferase (rxn00647_c0), EC 2.6.1.1, 2.6.1.57, 2.6.1.27
   2-Oxoglutarate + L-Cysteine <-> L-Glutamate + Mercaptopyruvate  (cytosol)
   Genes: CP022412_2_170 or CP022412_2_2498

5. L-Cysteate:2-oxoglutarate aminotransferase (rxn01757_c0), EC 2.6.1.1, 2.6.1.57, 2.6.1.27
   2-Oxoglutarate + L-Cysteate <-> L-Glutamate + 3-Sulfopyruvate  (cytosol)
   Genes: CP022412_2_170 or CP022412_2_2498

6. 3-Sulfino-L-alanine:2-oxoglutarate aminotransferase (rxn01906_c0), EC 2.6.1.1, 2.6.1.57, 2.6.1.27
   2-Oxoglutarate + 3-Sulfinoalanine <-> L-Glutamate + 3-Sulfinopyruvate  (cytosol)
   Genes: CP022412_2_170 or CP022412_2_2498

7. L-erythro-4-Hydroxyglutamate:2-oxoglutarate aminotransferase (rxn15507_c0), EC 2.6.1.1, 2.6.1.57, 2.6.1.27
   2-Oxoglutarate + (2S,4R)-2-amino-4-hydroxypentanedioate <-> L-Glutamate + (2R)-2-hydroxy-4-oxopentanedioate  (cytosol)
   Genes: CP022412_2_170 or CP022412_2_2498

8. L-Aspartate ammonia-lyase (rxn00347_c0), EC 4.3.1.1
   L-Aspartate -> NH3 + Fumarate  (cytosol)
   Genes: CP022412_2_2977 or CP022412_2_377

Genes: CP022412_2_170, CP022412_2_2498, CP022412_2_2977, CP022412_2_377